Exchange and demand reactions in Fusobacterium animalis 7_1
Subsystem of KBase model GCF_000158275.2, a genome-scale metabolic model of Fusobacterium animalis 7_1. It holds 94 reactions.

Boundary reactions, extracellular space, leaves the system: Gly-Gln; Gly-Cys; D-Alanine; GABA; D-Mannitol; L-methionine R-oxide; Acetoacetate; Gly-Met; Spermidine; chromate; gly-asp-L; Vitamin B12; N-Acetyl-D-glucosamine; L-Alanine; Butyrate; Gly-Phe; Ornithine; Thyminose; D-Methionine; Sorbitol; Hg2+; Sucrose; Maltose; Ala-His; Uracil; Ursin; Cys-Gly; L-Glutamine; Ala-Gln; L-Valine; Cd2+; Cbl; L-alanylglycine; Ala-Leu; L-Methionine S-oxide; L-Glutamate; GLUM; Pb; L-Methionine; PAN; Arsenate; CO2; Vitamin B12r; L-Arginine; Gly-Tyr; Galactose; (R)-3-Hydroxybutanoate; ala-L-asp-L; Gly-Leu; ala-L-glu-L; L-Lysine; gly-glu-L; met-L-ala-L; Aminoethanol; L-Leucine; D-Ribose; Arsenite; gly-pro-L; Glycerol; Putrescine; TRHL; L-Proline; Glycine; Salicin; L-Isoleucine; Dulcose; D-Mannose; HYXN; ala-L-Thr-L; Fe(III)dicitrate; gly-asn-L; Citrate; D-Fructose.
Boundary reactions, extracellular space, both ways: Fe2+; Ca2+; O2; H+; Sulfate; Cl-; Mn2+; fe3; K+; Co2+; Phosphate; Cu2+; Mg; Zn2+; D-Glucose; NH3; Na+; H2O.
Boundary reactions, cytosol, leaves the system: Biomass; glycogen(n-1); S-Adenosyl-4-methylthio-2-oxobutanoate.